One subsystem of AGORA2 Escherichia coli KTE185, a genome-scale metabolic model of Escherichia coli KTE185, version 2.01: 15 reactions and 21 genes.

reaction | equation | compartment | EC | gene rule | PMID
Erythrose 4-phosphate dehydrogenase | D-Erythrose 4-phosphate + H2O + NAD+ <-> 4-Phospho-D-erythronate + 2 H+ + NADH | cytosol | 1.2.1.72 | 1181731.3.1896.peg | -
Erythronate 4-phosphate (4per) dehydrogenase | 4-Phospho-D-erythronate + NAD+ <-> H+ + NADH + 2-Oxo-3-hydroxy-4-phosphobutanoate | cytosol | 1.1.1.290 | 1181731.3.1493_4.peg or 1181731.3.2800_3.peg or 1181731.3.3395_4.peg | -
O-Phospho-4-hydroxy-L-threonine:2-oxoglutarate aminotransferase | L-glutamate + 2-Oxo-3-hydroxy-4-phosphobutanoate <-> 2-Oxoglutarate + O-Phospho-4-hydroxy-L-threonine | cytosol | 2.6.1.52 | 1181731.3.1261.peg | -
4-Hydroxy-L-threonine synthase | H2O + O-Phospho-4-hydroxy-L-threonine -> 4-Hydroxy-L-threonine + phosphate | cytosol | 4.2.3.1 | A13G_RS22060 or WP_000781042.1 | -
NAD-dependent threonine 4-phosphate dehydrogenase | NAD+ + O-Phospho-4-hydroxy-L-threonine <-> 2-Amino-3-oxo-4-phosphonooxybutyrate + H+ + NADH | cytosol | 1.1.1.262 | 1181731.3.419_6.peg | -
4-hydroxythreonine-4-phosphate dehydrogenase | 2-Amino-3-oxo-4-phosphonooxybutyrate + H+ -> 3-Amino-2-oxopropyl phosphate + CO2 | cytosol | 1.1.1.262 | A13G_RS21820 or WP_000241229.1 | -
pyridoxine 5-phosphate synthase | 3-Amino-2-oxopropyl phosphate + 1-deoxy-D-xylulose 5-phosphate -> 2 H2O + H+ + Pyridoxine 5-phosphate + phosphate | cytosol | 2.6.99.2 | 1181731.3.3118.peg | -
Pyridoxine 5-Phosphate Oxidase | O2 + Pyridoxine 5-phosphate -> Hydrogen peroxide + Pyridoxal 5-phosphate | cytosol | 1.4.3.5 | 1181731.3.2083.peg | -
Pyridoxal 5-Phosphate Phosphatase | H2O + Pyridoxal 5-phosphate -> phosphate + Pyridoxal | cytosol | 3.1.3.74 | 1181731.3.1067_16.peg | -
Pyridoxal Kinase | ATP + Pyridoxal -> ADP + H+ + Pyridoxal 5-phosphate | cytosol | 2.7.1.35 | 1181731.3.2081_11.peg or 1181731.3.2886_11.peg | -
pyridoxine 5-phosphate oxidase (anaerboic | NAD+ + Pyridoxine 5-phosphate -> H+ + NADH + Pyridoxal 5-phosphate | cytosol | 1.4.3.5 | - | -
4-(phosphonooxy)threonine:NAD oxidoreductase | NAD+ + O-Phospho-4-hydroxy-L-threonine <-> 3-Amino-2-oxopropyl phosphate + CO2 + NADH | cytosol | - | A13G_RS21820 or WP_000241229.1 | -
Pyridoxamine Kinase | ATP + Pyridoxamine -> ADP + H+ + Pyridoxamine 5-phosphate | cytosol | 2.7.1.35 | (A13G_RS10275 or WP_001682916.1 or A13G_RS14100) or (A13G_RS22065 or WP_000241660.1) | -
Pyridoxamine 5-Phosphate Oxidase | H2O + O2 + Pyridoxamine 5-phosphate -> Hydrogen peroxide + Ammonium + Pyridoxal 5-phosphate | cytosol | 1.4.3.5 | A13G_RS14090 | -
Pyridoxine Kinase | ATP + Pyridoxine -> ADP + H+ + Pyridoxine 5-phosphate | cytosol | 2.7.1.35 | (WP_001682916.1 or A13G_RS10275 or A13G_RS14100) or (WP_000241660.1 or A13G_RS22065) | -

Genes: A13G_RS22060, WP_000781042.1, A13G_RS21820, WP_000241229.1, 1181731.3.1896.peg, 1181731.3.1261.peg, 1181731.3.2083.peg, 1181731.3.3118.peg, 1181731.3.1493_4.peg, 1181731.3.2800_3.peg, 1181731.3.3395_4.peg, 1181731.3.419_6.peg, A13G_RS14090, A13G_RS10275, WP_001682916.1, A13G_RS14100, A13G_RS22065, WP_000241660.1, 1181731.3.2081_11.peg, 1181731.3.2886_11.peg, 1181731.3.1067_16.peg

Subsystem: Vitamin B6 metabolism